biomass (sysbiolux/ISB705MetabolicNetworkModeling): Vitamin D metabolism
Organism: Homo sapiens
4 reactions and 1 gene.

- Oxygen + Hydrogen Ion + NADPH + Calcidiol => Secalciferol + Water + NADP in the mitochondrion. 1-Alpha-Vitamin D-25-Hydroxylase (D3) (EC 1.14.13.126), encoded by CYP24A1.
- 7-Dehydrocholesterol <=> Previtamin D3 in the cytosol. Previtamin D3 Formation, no gene assigned.
- Previtamin D3 <=> Vitamin D3 in the cytosol. Vitamin D3 Formation, no gene assigned.
- Hydrogen Ion + NADPH + Oxygen + Vitamin D3 => Calcidiol + Water + NADP in the cytosol. RE1303C (EC 1.11.1.7), no gene assigned.